# Cardiolipin Biosynthesis CL(15:0/19:0/19:0/19:0) (SMP0662543)

Organism: Rattus norvegicus
Category: Metabolite Pathway / Metabolic
Propagated by homology from SMP0222027

## Summary
Cardiolipin (CL) is an important component of the inner mitochondrial membrane where it constitutes about 20% of the total lipid composition. It is essential for the optimal function of numerous enzymes that are involved in mitochondrial energy metabolism (Wikipedia). Cardiolipin biosynthesis occurs mainly in the mitochondria, but there also exists an alternative synthesis route for CDP-diacylglycerol that takes place in the endoplasmic reticulum. This second route may supplement this pathway. All membrane-localized enzymes are coloured dark green in the image. First, dihydroxyacetone phosphate (or glycerone phosphate) from glycolysis is used by the cytosolic enzyme glycerol-3-phosphate dehydrogenase [NAD(+)] to synthesize sn-glycerol 3-phosphate. Second, the mitochondrial outer membrane enzyme glycerol-3-phosphate acyltransferase esterifies an acyl-group to the sn-1 position of sn-glycerol 3-phosphate to form 1-acyl-sn-glycerol 3-phosphate (lysophosphatidic acid or LPA). Third, the enzyme 1-acyl-sn-glycerol-3-phosphate acyltransferase converts LPA into phosphatidic acid (PA or 1,2-diacyl-sn-glycerol 3-phosphate) by esterifying an acyl-group to the sn-2 position of the glycerol backbone. PA is then transferred to the inner mitochondrial membrane to continue cardiolipin synthesis. Fourth, magnesium-dependent phosphatidate cytidylyltransferase catalyzes the conversion of PA into CDP-diacylglycerol. Fifth, CDP-diacylglycerol--glycerol-3-phosphate 3-phosphatidyltransferase synthesizes phosphatidylglycerophosphate (PGP). Sixth, phosphatidylglycerophosphatase and protein-tyrosine phosphatase dephosphorylates PGP to form phosphatidylglycerol (PG). Last, cardiolipin synthase catalyzes the synthesis of cardiolipin by transferring a phosphatidyl group from a second CDP-diacylglycerol to PG. It requires a divalent metal cation cofactor.

## References
PMID 15057822, PMID 22673903, PMID 15489334, PMID 15632090